1947574.0 (lanl/friendlyNets): genome-scale metabolic model of Succinatimonas sp. UBA6849
File 1947574.0.xml in the GitHub repository lanl/friendlyNets.

The model has 879 reactions, 870 metabolites and 544 genes. Metabolites by compartment: cytosol 801, extracellular space 69.
The model file names no subsystems; reactions are grouped by the subsystem or pathway that their identifiers have in BiGG, VMH, KEGG or MetaCyc, so a group may be only a fragment of its pathway.

Subsystems (reactions, genes):
- Reactions with no subsystem: 237, 174
- Transport: 82, 89
- Exchange and demand reactions: 72, 0
- Purine metabolism: 40, 36
- Fatty acid biosynthesis: 32, 18
- Pyrimidine metabolism: 24, 22
- Lipopolysaccharide biosynthesis: 20, 19
- Phenylalanine, tyrosine and tryptophan biosynthesis: 19, 14
- Glycine, serine and threonine metabolism: 17, 17
- Cysteine and methionine metabolism: 14, 14
- Arginine and proline metabolism: 14, 10
- Lysine biosynthesis: 14, 12
- Porphyrin and chlorophyll metabolism: 14, 2
- Folate biosynthesis: 13, 9
- Glycolysis / Gluconeogenesis: 13, 24
- Alanine, aspartate and glutamate metabolism: 12, 18
- Pantothenate and CoA biosynthesis: 11, 7
- Nicotinate and nicotinamide metabolism: 11, 9
- Valine, leucine and isoleucine biosynthesis: 11, 11
- Terpenoid backbone biosynthesis: 11, 6
- Ubiquinone and other terpenoid-quinone biosynthesis: 11, 7
- Histidine metabolism: 10, 8
- Amino sugar and nucleotide sugar metabolism: 8, 8
- Citrate cycle (TCA cycle): 7, 6
- Pentose and glucuronate interconversions: 7, 6
- One carbon pool by folate: 7, 5
- Pentose phosphate pathway: 7, 9
- biotin biosynthesis I: 7, 9
- Peptidoglycan biosynthesis: 6, 4
- Galactose metabolism: 6, 6
- Vitamin B6 metabolism: 5, 5
- Thiamine metabolism: 5, 3
- Starch and sucrose metabolism: 5, 4
- Streptomycin biosynthesis: 5, 3
- Methane metabolism: 4, 4
- Riboflavin metabolism: 4, 3
- Propanoate metabolism: 4, 12
- superpathway of chorismate metabolism: 3, 2
- Valine, leucine and isoleucine degradation: 3, 1
- Pyruvate metabolism: 3, 3
- Fructose and mannose metabolism: 3, 4
- D-Glutamine and D-glutamate metabolism: 3, 3
- ubiquinol-8 biosynthesis (eukaryotic): 3, 0
- superpathway of branched chain amino acid biosynthesis: 3, 0
- L-methionine biosynthesis I: 3, 0
- Inositol phosphate metabolism: 2, 1
- Glycerophospholipid metabolism: 2, 1
- Carbon fixation in photosynthetic organisms: 2, 4
- Lipid A-core biosynthesis (E. coli K-12): 2, 2
- Butanoate metabolism: 2, 4
- Glutathione metabolism: 2, 4
- ATP biosynthesis: 2, 8
- Biotin metabolism: 2, 2
- D-Alanine metabolism: 2, 2
- Glyoxylate and dicarboxylate metabolism: 2, 2
- Phenylalanine metabolism: 2, 7
- beta-Alanine metabolism: 2, 2
- long-chain fatty acid activation: 2, 2
- thiazole biosynthesis II (aerobic bacteria): 2, 2
- UDP-N-acetylmuramoyl-pentapeptide biosynthesis III (meso-diaminopimelate containing): 2, 0
- S-adenosyl-L-methionine cycle I: 1, 1
- superpathway of (Kdo)2-lipid A biosynthesis: 1, 1
- (aminomethyl)phosphonate degradation: 1, 1
- Cyanoamino acid metabolism: 1, 1
- L-lysine biosynthesis I: 1, 1
- superpathway of phospholipid biosynthesis I (bacteria): 1, 1
- Aminoacyl-tRNA biosynthesis: 1, 1
- Taurine and hypotaurine metabolism: 1, 1
- rubber biosynthesis: 1, 1
- glycerol degradation V: 1, 1
- superpathway of methylglyoxal degradation: 1, 1
- Sulfur metabolism: 1, 1
- aerobic respiration I (cytochrome c): 1, 3
- Carbon fixation pathways in prokaryotes: 1, 1
- Aminobenzoate degradation: 1, 1
- superpathway of histidine, purine, and pyrimidine biosynthesis: 1, 1
- 9-decynoate biosynthesis: 1, 3
- sedoheptulose bisphosphate bypass: 1, 1
- superpathway of purine nucleotides de novo biosynthesis II: 1, 1
- aminopropanol phosphate biosynthesis II: 1, 1
- thiamine diphosphate biosynthesis I (E. coli): 1, 1
- biotin biosynthesis II: 1, 1
- thiazole biosynthesis I (facultative anaerobic bacteria): 1, 1
- pyruvate fermentation to acetate and lactate I: 1, 1
- methylerythritol phosphate pathway I: 1, 1
- glycogen degradation I: 1, 1
- Nitrogen metabolism: 1, 0
- Lysine degradation: 1, 0
- Tryptophan metabolism: 1, 0
- L-lysine degradation VII: 1, 0
- Glycerolipid metabolism: 1, 0
- pyridoxal 5'-phosphate biosynthesis II: 1, 0
- superpathway of fatty acid biosynthesis II (plant): 1, 0
- fatty acid elongation -- saturated: 1, 0
- palmitate biosynthesis I (animals and fungi): 1, 0
- mixed acid fermentation: 1, 0

Biomass reaction biomass: 0.00280616 Calomide + 0.00280616 Heme + 0.00280616 Siroheme + 0.0311453 Phosphatidylglycerol dioctadecanoyl + 0.00280616 Mn2+ + 0.00280616 Pyridoxal phosphate + 0.0250106 core oligosaccharide lipid A + 0.00280616 Ca2+ + 0.0311453 Stearoylcardiolipin (B. subtilis) + 0.00280616 Cl- + 0.00280616 Tetrahydrofolate + 0.00280616 Ubiquinone-8 + 0.00280616 Fe2+ + 0.0250106 Peptidoglycan polymer (n subunits) + 0.00280616 Menaquinone 8 + 0.00280616 Riboflavin + 0.00280616 NAD + 40.1102 ATP + 0.219088 L-Glutamate + 0.0908319 UTP + 0.00280616 FMN + 0.00280616 Spermidine + 0.00280616 CoA + 0.0311453 phosphatidylethanolamine dioctadecanoyl + 0.00280616 Sulfate + 0.427934 L-Alanine + DNA replication + 0.00280616 Zn2+ + 0.211073 L-Threonine + 0.00280616 10-Formyltetrahydrofolate + 0.00280616 BIOT + 0.00280616 ACP + 0.246697 L-Arginine + 0.00280616 S-Adenosyl-L-methionine + 0.0157642 TTP + Protein biosynthesis + 0.135407 GTP + 0.375389 L-Leucine + 0.00280616 GSH + 0.00280616 Co2+ + 0.00280616 Cu2+ + 0.200831 L-Aspartate + 0.184355 L-Proline + 0.0841036 CTP + 0.00280616 2-Demethylmenaquinone 8 + 0.241799 L-Isoleucine + 0.219088 L-Glutamine + 0.00280616 NADP + 0.00280616 5-Methyltetrahydrofolate + 0.50987 Glycine + 0.154519 L-Phenylalanine + RNA transcription + 0.00280616 Putrescine + 0.0162769 dCTP + 0.200831 L-Asparagine + 0.127801 L-Methionine + 0.00280616 UDP-N-acetylglucosamine + 0.0157642 dATP + 0.352233 L-Valine + 0.0250106 Bactoprenyl diphosphate + 0.120677 L-Tyrosine + 0.0472019 L-Tryptophan + 0.0162769 dGTP + 0.00280616 fe3 + 0.0761465 L-Cysteine + 0.00280616 TPP + 0.0792636 L-Histidine + 35.5403 H2O + 0.00280616 FAD + 0.179456 L-Serine + 0.00280616 K+ + 0.285438 L-Lysine + 0.00280616 Mg => 0.00280616 apo-ACP + Biomass + 0.00280616 Dimethylbenzimidazole + 0.00280616 Cobinamide + 40 ADP + 40 H+ + 0.4846 PPi + 39.9972 Phosphate + 0.0250106 Peptidoglycan polymer (n-1 subunits)